irreversible_cochliobolus_maize_leaf_community (niazchebuet/mazie_CH): Reactions with no subsystem (part 76 of 174)
Organism: an organism or community that the file does not name
3767 reactions and 3447 genes.

1558. (fwd) (MR00822[c]_FWD)
   Eicosanoyl-CoA + Malonyl-[Acyl-Carrier Protein] -> CO2 + CoA + 3-Oxo-Behenoyl-Acps  (cytosol)
   Genes: GRMZM2G003190 or GRMZM2G012863 or GRMZM2G003190 or GRMZM2G168956 or GRMZM2G003190 or fae2 or GRMZM2G003190 or GRMZM2G111677 or GRMZM2G003190 or GRMZM5G854500 or GRMZM2G003190 or GRMZM2G151476 or GRMZM2G003190 or GRMZM2G152105 or GRMZM2G003190 or GRMZM2G104626 or GRMZM2G003190 or AC233893.1_FGP003 or GRMZM2G003190 or GRMZM2G036411 or GRMZM2G003190 or GRMZM2G060481 or GRMZM2G003190 or GRMZM2G393897 or GRMZM2G003190 or GRMZM2G108894 or GRMZM2G003190 or GRMZM2G072205 or GRMZM2G003190 or GRMZM2G135498 or GRMZM2G003190 or GRMZM2G168304 or GRMZM2G003190 or GRMZM2G160417 or GRMZM2G003190 or GRMZM2G156620 or GRMZM2G003190 or GRMZM2G477683 or GRMZM2G003190 or GRMZM2G007757 or GRMZM2G003190 or GRMZM2G569948 or GRMZM2G003190 or GRMZM5G894016 or GRMZM2G003190 or GRMZM2G003501 or GRMZM2G003190 or GRMZM2G062718 or GRMZM2G003190 or GRMZM2G409312 or GRMZM2G003190 or GRMZM2G022563 or GRMZM2G003190 or GRMZM2G124335 or GRMZM2G003190 or GRMZM2G445602 or GRMZM2G003190 or GRMZM2G164974 or GRMZM2G003190 or GRMZM2G149636 or GRMZM2G003190 or GRMZM2G003138 or GRMZM2G003190 or GRMZM2G063024 or GRMZM2G003190 or GRMZM2G380650 or GRMZM2G003190 or GRMZM2G167438 or GRMZM2G012863 or GRMZM2G168956 or GRMZM2G012863 or fae2 or GRMZM2G012863 or GRMZM2G111677 or GRMZM2G012863 or GRMZM5G854500 or GRMZM2G012863 or GRMZM2G151476 or GRMZM2G012863 or GRMZM2G152105 or GRMZM2G012863 or GRMZM2G104626 or GRMZM2G012863 or AC233893.1_FGP003 or GRMZM2G012863 or GRMZM2G036411 or GRMZM2G012863 or GRMZM2G060481 or GRMZM2G012863 or GRMZM2G393897 or GRMZM2G012863 or GRMZM2G108894 or GRMZM2G012863 or GRMZM2G072205 or GRMZM2G012863 or GRMZM2G135498 or GRMZM2G012863 or GRMZM2G168304 or GRMZM2G012863 or GRMZM2G160417 or GRMZM2G012863 or GRMZM2G156620 or GRMZM2G012863 or GRMZM2G477683 or GRMZM2G012863 or GRMZM2G007757 or GRMZM2G012863 or GRMZM2G569948 or GRMZM2G012863 or GRMZM5G894016 or GRMZM2G012863 or GRMZM2G003501 or GRMZM2G012863 or GRMZM2G062718 or GRMZM2G012863 or GRMZM2G409312 or GRMZM2G012863 or GRMZM2G022563 or GRMZM2G012863 or GRMZM2G124335 or GRMZM2G012863 or GRMZM2G445602 or GRMZM2G012863 or GRMZM2G164974 or GRMZM2G012863 or GRMZM2G149636 or GRMZM2G012863 or GRMZM2G003138 or GRMZM2G012863 or GRMZM2G063024 or GRMZM2G012863 or GRMZM2G380650 or GRMZM2G012863 or GRMZM2G167438 or GRMZM2G168956 or fae2 or GRMZM2G168956 or GRMZM2G111677 or GRMZM2G168956 or GRMZM5G854500 or GRMZM2G168956 or GRMZM2G151476 or GRMZM2G168956 or GRMZM2G152105 or GRMZM2G168956 or GRMZM2G104626 or GRMZM2G168956 or AC233893.1_FGP003 or GRMZM2G168956 or GRMZM2G036411 or GRMZM2G168956 or GRMZM2G060481 or GRMZM2G168956 or GRMZM2G393897 or GRMZM2G168956 or GRMZM2G108894 or GRMZM2G168956 or GRMZM2G072205 or GRMZM2G168956 or GRMZM2G135498 or GRMZM2G168956 or GRMZM2G168304 or GRMZM2G168956 or GRMZM2G160417 or GRMZM2G168956 or GRMZM2G156620 or GRMZM2G168956 or GRMZM2G477683 or GRMZM2G168956 or GRMZM2G007757 or GRMZM2G168956 or GRMZM2G569948 or GRMZM2G168956 or GRMZM5G894016 or GRMZM2G168956 or GRMZM2G003501 or GRMZM2G168956 or GRMZM2G062718 or GRMZM2G168956 or GRMZM2G409312 or GRMZM2G168956 or GRMZM2G022563 or GRMZM2G168956 or GRMZM2G124335 or GRMZM2G168956 or GRMZM2G445602 or GRMZM2G168956 or GRMZM2G164974 or GRMZM2G168956 or GRMZM2G149636 or GRMZM2G168956 or GRMZM2G003138 or GRMZM2G168956 or GRMZM2G063024 or GRMZM2G168956 or GRMZM2G380650 or GRMZM2G168956 or GRMZM2G167438 or fae2 or GRMZM2G111677 or fae2 or GRMZM5G854500 or fae2 or GRMZM2G151476 or fae2 or GRMZM2G152105 or fae2 or GRMZM2G104626 or fae2 or AC233893.1_FGP003 or fae2 or GRMZM2G036411 or fae2 or GRMZM2G060481 or fae2 or GRMZM2G393897 or fae2 or GRMZM2G108894 or fae2 or GRMZM2G072205 or fae2 or GRMZM2G135498 or fae2 or GRMZM2G168304 or fae2 or GRMZM2G160417 or fae2 or GRMZM2G156620 or fae2 or GRMZM2G477683 or fae2 or GRMZM2G007757 or fae2 or GRMZM2G569948 or fae2 or GRMZM5G894016 or fae2 or GRMZM2G003501 or fae2 or GRMZM2G062718 or fae2 or GRMZM2G409312 or fae2 or GRMZM2G022563 or fae2 or GRMZM2G124335 or fae2 or GRMZM2G445602 or fae2 or GRMZM2G164974 or fae2 or GRMZM2G149636 or fae2 or GRMZM2G003138 or fae2 or GRMZM2G063024 or fae2 or GRMZM2G380650 or fae2 or GRMZM2G167438 or GRMZM2G111677 or GRMZM5G854500 or GRMZM2G111677 or GRMZM2G151476 or GRMZM2G111677 or GRMZM2G152105 or GRMZM2G111677 or GRMZM2G104626 or GRMZM2G111677 or AC233893.1_FGP003 or GRMZM2G111677 or GRMZM2G036411 or GRMZM2G111677 or GRMZM2G060481 or GRMZM2G111677 or GRMZM2G393897 or GRMZM2G111677 or GRMZM2G108894 or GRMZM2G111677 or GRMZM2G072205 or GRMZM2G111677 or GRMZM2G135498 or GRMZM2G111677 or GRMZM2G168304 or GRMZM2G111677 or GRMZM2G160417 or GRMZM2G111677 or GRMZM2G156620 or GRMZM2G111677 or GRMZM2G477683 or GRMZM2G111677 or GRMZM2G007757 or GRMZM2G111677 or GRMZM2G569948 or GRMZM2G111677 or GRMZM5G894016 or GRMZM2G111677 or GRMZM2G003501 or GRMZM2G111677 or GRMZM2G062718 or GRMZM2G111677 or GRMZM2G409312 or GRMZM2G111677 or GRMZM2G022563 or GRMZM2G111677 or GRMZM2G124335 or GRMZM2G111677 or GRMZM2G445602 or GRMZM2G111677 or GRMZM2G164974 or GRMZM2G111677 or GRMZM2G149636 or GRMZM2G111677 or GRMZM2G003138 or GRMZM2G111677 or GRMZM2G063024 or GRMZM2G111677 or GRMZM2G380650 or GRMZM2G111677 or GRMZM2G167438 or GRMZM5G854500 or GRMZM2G151476 or GRMZM5G854500 or GRMZM2G152105 or GRMZM5G854500 or GRMZM2G104626 or GRMZM5G854500 or AC233893.1_FGP003 or GRMZM5G854500 or GRMZM2G036411 or GRMZM5G854500 or GRMZM2G060481 or GRMZM5G854500 or GRMZM2G393897 or GRMZM5G854500 or GRMZM2G108894 or GRMZM5G854500 or GRMZM2G072205 or GRMZM5G854500 or GRMZM2G135498 or GRMZM5G854500 or GRMZM2G168304 or GRMZM5G854500 or GRMZM2G160417 or GRMZM5G854500 or GRMZM2G156620 or GRMZM5G854500 or GRMZM2G477683 or GRMZM5G854500 or GRMZM2G007757 or GRMZM5G854500 or GRMZM2G569948 or GRMZM5G854500 or GRMZM5G894016 or GRMZM5G854500 or GRMZM2G003501 or GRMZM5G854500 or GRMZM2G062718 or GRMZM5G854500 or GRMZM2G409312 or GRMZM5G854500 or GRMZM2G022563 or GRMZM5G854500 or GRMZM2G124335 or GRMZM5G854500 or GRMZM2G445602 or GRMZM5G854500 or GRMZM2G164974 or GRMZM5G854500 or GRMZM2G149636 or GRMZM5G854500 or GRMZM2G003138 or GRMZM5G854500 or GRMZM2G063024 or GRMZM5G854500 or GRMZM2G380650 or GRMZM5G854500 or GRMZM2G167438 or GRMZM2G151476 or GRMZM2G152105 or GRMZM2G151476 or GRMZM2G104626 or GRMZM2G151476 or AC233893.1_FGP003 or GRMZM2G151476 or GRMZM2G036411 or GRMZM2G151476 or GRMZM2G060481 or GRMZM2G151476 or GRMZM2G393897 or GRMZM2G151476 or GRMZM2G108894 or GRMZM2G151476 or GRMZM2G072205 or GRMZM2G151476 or GRMZM2G135498 or GRMZM2G151476 or GRMZM2G168304 or GRMZM2G151476 or GRMZM2G160417 or GRMZM2G151476 or GRMZM2G156620 or GRMZM2G151476 or GRMZM2G477683 or GRMZM2G151476 or GRMZM2G007757 or GRMZM2G151476 or GRMZM2G569948 or GRMZM2G151476 or GRMZM5G894016 or GRMZM2G151476 or GRMZM2G003501 or GRMZM2G151476 or GRMZM2G062718 or GRMZM2G151476 or GRMZM2G409312 or GRMZM2G151476 or GRMZM2G022563 or GRMZM2G151476 or GRMZM2G124335 or GRMZM2G151476 or GRMZM2G445602 or GRMZM2G151476 or GRMZM2G164974 or GRMZM2G151476 or GRMZM2G149636 or GRMZM2G151476 or GRMZM2G003138 or GRMZM2G151476 or GRMZM2G063024 or GRMZM2G151476 or GRMZM2G380650 or GRMZM2G151476 or GRMZM2G167438 or GRMZM2G152105 or GRMZM2G104626 or GRMZM2G152105 or AC233893.1_FGP003 or GRMZM2G152105 or GRMZM2G036411 or GRMZM2G152105 or GRMZM2G060481 or GRMZM2G152105 or GRMZM2G393897 or GRMZM2G152105 or GRMZM2G108894 or GRMZM2G152105 or GRMZM2G072205 or GRMZM2G152105 or GRMZM2G135498 or GRMZM2G152105 or GRMZM2G168304 or GRMZM2G152105 or GRMZM2G160417 or GRMZM2G152105 or GRMZM2G156620 or GRMZM2G152105 or GRMZM2G477683 or GRMZM2G152105 or GRMZM2G007757 or GRMZM2G152105 or GRMZM2G569948 or GRMZM2G152105 or GRMZM5G894016 or GRMZM2G152105 or GRMZM2G003501 or GRMZM2G152105 or GRMZM2G062718 or GRMZM2G152105 or GRMZM2G409312 or GRMZM2G152105 or GRMZM2G022563 or GRMZM2G152105 or GRMZM2G124335 or GRMZM2G152105 or GRMZM2G445602 or GRMZM2G152105 or GRMZM2G164974 or GRMZM2G152105 or GRMZM2G149636 or GRMZM2G152105 or GRMZM2G003138 or GRMZM2G152105 or GRMZM2G063024 or GRMZM2G152105 or GRMZM2G380650 or GRMZM2G152105 or GRMZM2G167438 or GRMZM2G104626 or AC233893.1_FGP003 or GRMZM2G104626 or GRMZM2G036411 or GRMZM2G104626 or GRMZM2G060481 or GRMZM2G104626 or GRMZM2G393897 or GRMZM2G104626 or GRMZM2G108894 or GRMZM2G104626 or GRMZM2G072205 or GRMZM2G104626 or GRMZM2G135498 or GRMZM2G104626 or GRMZM2G168304 or GRMZM2G104626 or GRMZM2G160417 or GRMZM2G104626 or GRMZM2G156620 or GRMZM2G104626 or GRMZM2G477683 or GRMZM2G104626 or GRMZM2G007757 or GRMZM2G104626 or GRMZM2G569948 or GRMZM2G104626 or GRMZM5G894016 or GRMZM2G104626 or GRMZM2G003501 or GRMZM2G104626 or GRMZM2G062718 or GRMZM2G104626 or GRMZM2G409312 or GRMZM2G104626 or GRMZM2G022563 or GRMZM2G104626 or GRMZM2G124335 or GRMZM2G104626 or GRMZM2G445602 or GRMZM2G104626 or GRMZM2G164974 or GRMZM2G104626 or GRMZM2G149636 or GRMZM2G104626 or GRMZM2G003138 or GRMZM2G104626 or GRMZM2G063024 or GRMZM2G104626 or GRMZM2G380650 or GRMZM2G104626 or GRMZM2G167438 or AC233893.1_FGP003 or GRMZM2G036411 or AC233893.1_FGP003 or GRMZM2G060481 or AC233893.1_FGP003 or GRMZM2G393897 or AC233893.1_FGP003 or GRMZM2G108894 or AC233893.1_FGP003 or GRMZM2G072205 or AC233893.1_FGP003 or GRMZM2G135498 or AC233893.1_FGP003 or GRMZM2G168304 or AC233893.1_FGP003 or GRMZM2G160417 or AC233893.1_FGP003 or GRMZM2G156620 or AC233893.1_FGP003 or GRMZM2G477683 or AC233893.1_FGP003 or GRMZM2G007757 or AC233893.1_FGP003 or GRMZM2G569948 or AC233893.1_FGP003 or GRMZM5G894016 or AC233893.1_FGP003 or GRMZM2G003501 or AC233893.1_FGP003 or GRMZM2G062718 or AC233893.1_FGP003 or GRMZM2G409312 or AC233893.1_FGP003 or GRMZM2G022563 or AC233893.1_FGP003 or GRMZM2G124335 or AC233893.1_FGP003 or GRMZM2G445602 or AC233893.1_FGP003 or GRMZM2G164974 or AC233893.1_FGP003 or GRMZM2G149636 or AC233893.1_FGP003 or GRMZM2G003138 or AC233893.1_FGP003 or GRMZM2G063024 or AC233893.1_FGP003 or GRMZM2G380650 or AC233893.1_FGP003 or GRMZM2G167438 or GRMZM2G036411 or GRMZM2G060481 or GRMZM2G036411 or GRMZM2G393897 or GRMZM2G036411 or GRMZM2G108894 or GRMZM2G036411 or GRMZM2G072205 or GRMZM2G036411 or GRMZM2G135498 or GRMZM2G036411 or GRMZM2G168304 or GRMZM2G036411 or GRMZM2G160417 or GRMZM2G036411 or GRMZM2G156620 or GRMZM2G036411 or GRMZM2G477683 or GRMZM2G036411 or GRMZM2G007757 or GRMZM2G036411 or GRMZM2G569948 or GRMZM2G036411 or GRMZM5G894016 or GRMZM2G036411 or GRMZM2G003501 or GRMZM2G036411 or GRMZM2G062718 or GRMZM2G036411 or GRMZM2G409312 or GRMZM2G036411 or GRMZM2G022563 or GRMZM2G036411 or GRMZM2G124335 or GRMZM2G036411 or GRMZM2G445602 or GRMZM2G036411 or GRMZM2G164974 or GRMZM2G036411 or GRMZM2G149636 or GRMZM2G036411 or GRMZM2G003138 or GRMZM2G036411 or GRMZM2G063024 or GRMZM2G036411 or GRMZM2G380650 or GRMZM2G036411 or GRMZM2G167438 or GRMZM2G060481 or GRMZM2G393897 or GRMZM2G060481 or GRMZM2G108894 or GRMZM2G060481 or GRMZM2G072205 or GRMZM2G060481 or GRMZM2G135498 or GRMZM2G060481 or GRMZM2G168304 or GRMZM2G060481 or GRMZM2G160417 or GRMZM2G060481 or GRMZM2G156620 or GRMZM2G060481 or GRMZM2G477683 or GRMZM2G060481 or GRMZM2G007757 or GRMZM2G060481 or GRMZM2G569948 or GRMZM2G060481 or GRMZM5G894016 or GRMZM2G060481 or GRMZM2G003501 or GRMZM2G060481 or GRMZM2G062718 or GRMZM2G060481 or GRMZM2G409312 or GRMZM2G060481 or GRMZM2G022563 or GRMZM2G060481 or GRMZM2G124335 or GRMZM2G060481 or GRMZM2G445602 or GRMZM2G060481 or GRMZM2G164974 or GRMZM2G060481 or GRMZM2G149636 or GRMZM2G060481 or GRMZM2G003138 or GRMZM2G060481 or GRMZM2G063024 or GRMZM2G060481 or GRMZM2G380650 or GRMZM2G060481 or GRMZM2G167438 or GRMZM2G393897 or GRMZM2G108894 or GRMZM2G393897 or GRMZM2G072205 or GRMZM2G393897 or GRMZM2G135498 or GRMZM2G393897 or GRMZM2G168304 or GRMZM2G393897 or GRMZM2G160417 or GRMZM2G393897 or GRMZM2G156620 or GRMZM2G393897 or GRMZM2G477683 or GRMZM2G393897 or GRMZM2G007757 or GRMZM2G393897 or GRMZM2G569948 or GRMZM2G393897 or GRMZM5G894016 or GRMZM2G393897 or GRMZM2G003501 or GRMZM2G393897 or GRMZM2G062718 or GRMZM2G393897 or GRMZM2G409312 or GRMZM2G393897 or GRMZM2G022563 or GRMZM2G393897 or GRMZM2G124335 or GRMZM2G393897 or GRMZM2G445602 or GRMZM2G393897 or GRMZM2G164974 or GRMZM2G393897 or GRMZM2G149636 or GRMZM2G393897 or GRMZM2G003138 or GRMZM2G393897 or GRMZM2G063024 or GRMZM2G393897 or GRMZM2G380650 or GRMZM2G393897 or GRMZM2G167438 or GRMZM2G108894 or GRMZM2G072205 or GRMZM2G108894 or GRMZM2G135498 or GRMZM2G108894 or GRMZM2G168304 or GRMZM2G108894 or GRMZM2G160417 or GRMZM2G108894 or GRMZM2G156620 or GRMZM2G108894 or GRMZM2G477683 or GRMZM2G108894 or GRMZM2G007757 or GRMZM2G108894 or GRMZM2G569948 or GRMZM2G108894 or GRMZM5G894016 or GRMZM2G108894 or GRMZM2G003501 or GRMZM2G108894 or GRMZM2G062718 or GRMZM2G108894 or GRMZM2G409312 or GRMZM2G108894 or GRMZM2G022563 or GRMZM2G108894 or GRMZM2G124335 or GRMZM2G108894 or GRMZM2G445602 or GRMZM2G108894 or GRMZM2G164974 or GRMZM2G108894 or GRMZM2G149636 or GRMZM2G108894 or GRMZM2G003138 or GRMZM2G108894 or GRMZM2G063024 or GRMZM2G108894 or GRMZM2G380650 or GRMZM2G108894 or GRMZM2G167438 or GRMZM2G072205 or GRMZM2G135498 or GRMZM2G072205 or GRMZM2G168304 or GRMZM2G072205 or GRMZM2G160417 or GRMZM2G072205 or GRMZM2G156620 or GRMZM2G072205 or GRMZM2G477683 or GRMZM2G072205 or GRMZM2G007757 or GRMZM2G072205 or GRMZM2G569948 or GRMZM2G072205 or GRMZM5G894016 or GRMZM2G072205 or GRMZM2G003501 or GRMZM2G072205 or GRMZM2G062718 or GRMZM2G072205 or GRMZM2G409312 or GRMZM2G072205 or GRMZM2G022563 or GRMZM2G072205 or GRMZM2G124335 or GRMZM2G072205 or GRMZM2G445602 or GRMZM2G072205 or GRMZM2G164974 or GRMZM2G072205 or GRMZM2G149636 or GRMZM2G072205 or GRMZM2G003138 or GRMZM2G072205 or GRMZM2G063024 or GRMZM2G072205 or GRMZM2G380650 or GRMZM2G072205 or GRMZM2G167438 or GRMZM2G135498 or GRMZM2G168304 or GRMZM2G135498 or GRMZM2G160417 or GRMZM2G135498 or GRMZM2G156620 or GRMZM2G135498 or GRMZM2G477683 or GRMZM2G135498 or GRMZM2G007757 or GRMZM2G135498 or GRMZM2G569948 or GRMZM2G135498 or GRMZM5G894016 or GRMZM2G135498 or GRMZM2G003501 or GRMZM2G135498 or GRMZM2G062718 or GRMZM2G135498 or GRMZM2G409312 or GRMZM2G135498 or GRMZM2G022563 or GRMZM2G135498 or GRMZM2G124335 or GRMZM2G135498 or GRMZM2G445602 or GRMZM2G135498 or GRMZM2G164974 or GRMZM2G135498 or GRMZM2G149636 or GRMZM2G135498 or GRMZM2G003138 or GRMZM2G135498 or GRMZM2G063024 or GRMZM2G135498 or GRMZM2G380650 or GRMZM2G135498 or GRMZM2G167438 or GRMZM2G168304 or GRMZM2G160417 or GRMZM2G168304 or GRMZM2G156620 or GRMZM2G168304 or GRMZM2G477683 or GRMZM2G168304 or GRMZM2G007757 or GRMZM2G168304 or GRMZM2G569948 or GRMZM2G168304 or GRMZM5G894016 or GRMZM2G168304 or GRMZM2G003501 or GRMZM2G168304 or GRMZM2G062718 or GRMZM2G168304 or GRMZM2G409312 or GRMZM2G168304 or GRMZM2G022563 or GRMZM2G168304 or GRMZM2G124335 or GRMZM2G168304 or GRMZM2G445602 or GRMZM2G168304 or GRMZM2G164974 or GRMZM2G168304 or GRMZM2G149636 or GRMZM2G168304 or GRMZM2G003138 or GRMZM2G168304 or GRMZM2G063024 or GRMZM2G168304 or GRMZM2G380650 or GRMZM2G168304 or GRMZM2G167438 or GRMZM2G160417 or GRMZM2G156620 or GRMZM2G160417 or GRMZM2G477683 or GRMZM2G160417 or GRMZM2G007757 or GRMZM2G160417 or GRMZM2G569948 or GRMZM2G160417 or GRMZM5G894016 or GRMZM2G160417 or GRMZM2G003501 or GRMZM2G160417 or GRMZM2G062718 or GRMZM2G160417 or GRMZM2G409312 or GRMZM2G160417 or GRMZM2G022563 or GRMZM2G160417 or GRMZM2G124335 or GRMZM2G160417 or GRMZM2G445602 or GRMZM2G160417 or GRMZM2G164974 or GRMZM2G160417 or GRMZM2G149636 or GRMZM2G160417 or GRMZM2G003138 or GRMZM2G160417 or GRMZM2G063024 or GRMZM2G160417 or GRMZM2G380650 or GRMZM2G160417 or GRMZM2G167438 or GRMZM2G156620 or GRMZM2G477683 or GRMZM2G156620 or GRMZM2G007757 or GRMZM2G156620 or GRMZM2G569948 or GRMZM2G156620 or GRMZM5G894016 or GRMZM2G156620 or GRMZM2G003501 or GRMZM2G156620 or GRMZM2G062718 or GRMZM2G156620 or GRMZM2G409312 or GRMZM2G156620 or GRMZM2G022563 or GRMZM2G156620 or GRMZM2G124335 or GRMZM2G156620 or GRMZM2G445602 or GRMZM2G156620 or GRMZM2G164974 or GRMZM2G156620 or GRMZM2G149636 or GRMZM2G156620 or GRMZM2G003138 or GRMZM2G156620 or GRMZM2G063024 or GRMZM2G156620 or GRMZM2G380650 or GRMZM2G156620 or GRMZM2G167438 or GRMZM2G477683 or GRMZM2G007757 or GRMZM2G477683 or GRMZM2G569948 or GRMZM2G477683 or GRMZM5G894016 or GRMZM2G477683 or GRMZM2G003501 or GRMZM2G477683 or GRMZM2G062718 or GRMZM2G477683 or GRMZM2G409312 or GRMZM2G477683 or GRMZM2G022563 or GRMZM2G477683 or GRMZM2G124335 or GRMZM2G477683 or GRMZM2G445602 or GRMZM2G477683 or GRMZM2G164974 or GRMZM2G477683 or GRMZM2G149636 or GRMZM2G477683 or GRMZM2G003138 or GRMZM2G477683 or GRMZM2G063024 or GRMZM2G477683 or GRMZM2G380650 or GRMZM2G477683 or GRMZM2G167438 or GRMZM2G007757 or GRMZM2G569948 or GRMZM2G007757 or GRMZM5G894016 or GRMZM2G007757 or GRMZM2G003501 or GRMZM2G007757 or GRMZM2G062718 or GRMZM2G007757 or GRMZM2G409312 or GRMZM2G007757 or GRMZM2G022563 or GRMZM2G007757 or GRMZM2G124335 or GRMZM2G007757 or GRMZM2G445602 or GRMZM2G007757 or GRMZM2G164974 or GRMZM2G007757 or GRMZM2G149636 or GRMZM2G007757 or GRMZM2G003138 or GRMZM2G007757 or GRMZM2G063024 or GRMZM2G007757 or GRMZM2G380650 or GRMZM2G007757 or GRMZM2G167438 or GRMZM2G569948 or GRMZM5G894016 or GRMZM2G569948 or GRMZM2G003501 or GRMZM2G569948 or GRMZM2G062718 or GRMZM2G569948 or GRMZM2G409312 or GRMZM2G569948 or GRMZM2G022563 or GRMZM2G569948 or GRMZM2G124335 or GRMZM2G569948 or GRMZM2G445602 or GRMZM2G569948 or GRMZM2G164974 or GRMZM2G569948 or GRMZM2G149636 or GRMZM2G569948 or GRMZM2G003138 or GRMZM2G569948 or GRMZM2G063024 or GRMZM2G569948 or GRMZM2G380650 or GRMZM2G569948 or GRMZM2G167438 or GRMZM5G894016 or GRMZM2G003501 or GRMZM5G894016 or GRMZM2G062718 or GRMZM5G894016 or GRMZM2G409312 or GRMZM5G894016 or GRMZM2G022563 or GRMZM5G894016 or GRMZM2G124335 or GRMZM5G894016 or GRMZM2G445602 or GRMZM5G894016 or GRMZM2G164974 or GRMZM5G894016 or GRMZM2G149636 or GRMZM5G894016 or GRMZM2G003138 or GRMZM5G894016 or GRMZM2G063024 or GRMZM5G894016 or GRMZM2G380650 or GRMZM5G894016 or GRMZM2G167438 or GRMZM2G003501 or GRMZM2G062718 or GRMZM2G003501 or GRMZM2G409312 or GRMZM2G003501 or GRMZM2G022563 or GRMZM2G003501 or GRMZM2G124335 or GRMZM2G003501 or GRMZM2G445602 or GRMZM2G003501 or GRMZM2G164974 or GRMZM2G003501 or GRMZM2G149636 or GRMZM2G003501 or GRMZM2G003138 or GRMZM2G003501 or GRMZM2G063024 or GRMZM2G003501 or GRMZM2G380650 or GRMZM2G003501 or GRMZM2G167438 or GRMZM2G062718 or GRMZM2G409312 or GRMZM2G062718 or GRMZM2G022563 or GRMZM2G062718 or GRMZM2G124335 or GRMZM2G062718 or GRMZM2G445602 or GRMZM2G062718 or GRMZM2G164974 or GRMZM2G062718 or GRMZM2G149636 or GRMZM2G062718 or GRMZM2G003138 or GRMZM2G062718 or GRMZM2G063024 or GRMZM2G062718 or GRMZM2G380650 or GRMZM2G062718 or GRMZM2G167438 or GRMZM2G409312 or GRMZM2G022563 or GRMZM2G409312 or GRMZM2G124335 or GRMZM2G409312 or GRMZM2G445602 or GRMZM2G409312 or GRMZM2G164974 or GRMZM2G409312 or GRMZM2G149636 or GRMZM2G409312 or GRMZM2G003138 or GRMZM2G409312 or GRMZM2G063024 or GRMZM2G409312 or GRMZM2G380650 or GRMZM2G409312 or GRMZM2G167438 or GRMZM2G022563 or GRMZM2G124335 or GRMZM2G022563 or GRMZM2G445602 or GRMZM2G022563 or GRMZM2G164974 or GRMZM2G022563 or GRMZM2G149636 or GRMZM2G022563 or GRMZM2G003138 or GRMZM2G022563 or GRMZM2G063024 or GRMZM2G022563 or GRMZM2G380650 or GRMZM2G022563 or GRMZM2G167438 or GRMZM2G124335 or GRMZM2G445602 or GRMZM2G124335 or GRMZM2G164974 or GRMZM2G124335 or GRMZM2G149636 or GRMZM2G124335 or GRMZM2G003138 or GRMZM2G124335 or GRMZM2G063024 or GRMZM2G124335 or GRMZM2G380650 or GRMZM2G124335 or GRMZM2G167438 or GRMZM2G445602 or GRMZM2G164974 or GRMZM2G445602 or GRMZM2G149636 or GRMZM2G445602 or GRMZM2G003138 or GRMZM2G445602 or GRMZM2G063024 or GRMZM2G445602 or GRMZM2G380650 or GRMZM2G445602 or GRMZM2G167438 or GRMZM2G164974 or GRMZM2G149636 or GRMZM2G164974 or GRMZM2G003138 or GRMZM2G164974 or GRMZM2G063024 or GRMZM2G164974 or GRMZM2G380650 or GRMZM2G164974 or GRMZM2G167438 or GRMZM2G149636 or GRMZM2G003138 or GRMZM2G149636 or GRMZM2G063024 or GRMZM2G149636 or GRMZM2G380650 or GRMZM2G149636 or GRMZM2G167438 or GRMZM2G003138 or GRMZM2G063024 or GRMZM2G003138 or GRMZM2G380650 or GRMZM2G003138 or GRMZM2G167438 or GRMZM2G063024 or GRMZM2G380650 or GRMZM2G063024 or GRMZM2G167438 or GRMZM2G380650 or GRMZM2G167438

1559. (fwd) (MR00784[c]_FWD)
   3-Oxo-Behenoyl-Acps + NADPH -> R-3-Hydroxybehenoyl-Acps + NADP  (cytosol)
   Genes: GRMZM2G099696 or GRMZM5G853065 or GRMZM2G099696 or GRMZM2G141256 or GRMZM2G099696 or GRMZM2G043602 or GRMZM2G099696 or GRMZM2G351023 or GRMZM5G853065 or GRMZM2G141256 or GRMZM5G853065 or GRMZM2G043602 or GRMZM5G853065 or GRMZM2G351023 or GRMZM2G141256 or GRMZM2G043602 or GRMZM2G141256 or GRMZM2G351023 or GRMZM2G043602 or GRMZM2G351023

1560. (rev) (MR00784[c]_REV)
   R-3-Hydroxybehenoyl-Acps + NADP -> 3-Oxo-Behenoyl-Acps + NADPH  (cytosol)
   Genes: GRMZM2G099696 or GRMZM5G853065 or GRMZM2G099696 or GRMZM2G141256 or GRMZM2G099696 or GRMZM2G043602 or GRMZM2G099696 or GRMZM2G351023 or GRMZM5G853065 or GRMZM2G141256 or GRMZM5G853065 or GRMZM2G043602 or GRMZM5G853065 or GRMZM2G351023 or GRMZM2G141256 or GRMZM2G043602 or GRMZM2G141256 or GRMZM2G351023 or GRMZM2G043602 or GRMZM2G351023